One subsystem of Gut microbiome atlas model msp_1404, a genome-scale metabolic model of Prevotella bivia (metagenomic species pangenome msp_1404): 9 reactions.
The model file names no subsystems; reactions are grouped by the subsystem or pathway that their identifiers have in BiGG, VMH, KEGG or MetaCyc, so a group may be only a fragment of its pathway.

reaction | equation | compartment | EC | gene rule | PMID
4-Hydroxybutanoate:NAD+ oxidoreductase | NADH + H+ + 4-Oxobutanoate → NAD + 4-Hydroxybutanoate | cytosol | 1.1.1.61 | - | -
acetyl-CoA: 4-hydroxybutanoate CoA transferase | Acetyl-CoA + 4-Hydroxybutanoate ⇌ Acetate + 4-Hydroxybutyryl-CoA | cytosol | 2.8.3.- | - | -
Butanoyl-CoA:acetate CoA-transferase | Acetate + Butyryl-CoA → Acetyl-CoA + Butyrate | cytosol | 2.8.3.8 | - | -
4-hydroxybutyryl-CoA dehydratase | 4-Hydroxybutyryl-CoA ⇌ H2O + 3-Butenoyl-CoA | cytosol | 4.2.1.120 | - | -
Vinylacetyl-CoA delta3-delta2-isomerase | 3-Butenoyl-CoA ⇌ Crotonyl-CoA | cytosol | 5.3.3.3 | - | -
ATP:butyrate 1-phosphotransferase | ADP + Butanoylphosphate → ATP + H+ + Butyrate | cytosol | 2.7.2.7 | - | -
Acetoin:NAD+ oxidoreductase | NADH + H+ + DTYL → NAD + ACTN | cytosol | 1.1.1.5, 1.1.1.4 | - | -
(S,S)-Butane-2,3-diol:NAD+ oxidoreductase | NADH + H+ + ACTN → NAD + (S,S)-2,3-Butanediol | cytosol | 1.1.1.76 | - | -
(R,R)-Butane-2,3-diol:NAD+ oxidoreductase | NAD + BDOH ⇌ NADH + H+ + ACTN | cytosol | 1.1.1.4 | - | -

Subsystem: Butanoate metabolism